Path2Models BMID000000141257: Methane metabolism
Organism: Bacillus thuringiensis (strain BMB171)
32 reactions and 81 genes.
The model assigns no subsystems; reactions are grouped by the KEGG pathway of their KEGG reaction, so a group may be only a fragment of its pathway. Arrows are two-way because the pipeline did not curate directions.

- D-fructofuranose 1,6-bisphosphate(4-) <-> D-glyceraldehyde 3-phosphate + glycerone phosphate in the intracellular. D-fructose-1,6-bisphosphate D-glyceraldehyde-3-phosphate-lyase (glycerone-phosphate-forming) (EC 4.1.2.13), encoded by BMB171_C4931 or MetaCyc_GJBQ_2785_MONOMER or MetaCyc_GJBQ_5076_MONOMER. KEGG R01068, R01070.
- H(+) + ADP + glycerone phosphate <-> ATP + glycerone in the intracellular. ATP:glycerone phosphotransferase (EC 2.7.1.29), encoded by BMB171_C0859 or BMB171_C0861 or MetaCyc_GJBQ_971_MONOMER or MetaCyc_GJBQ_973_MONOMER. KEGG R01011.
- H(+) + D-fructofuranose 1,6-bisphosphate(4-) + ADP <-> ATP + beta-D-fructofuranose 6-phosphate(2-) in the intracellular. ATP:D-fructose-6-phosphate 1-phosphotransferase (EC 2.7.1.11), encoded by BMB171_C4241 or BMB171_C4574 or BMB171_C4929 or MetaCyc_GJBQ_4360_MONOMER. KEGG R00756, R04779.
- H2O + D-fructofuranose 1,6-bisphosphate(4-) <-> beta-D-fructofuranose 6-phosphate(2-) + phosphate in the intracellular. D-Fructose-1,6-bisphosphate 1-phosphohydrolase (EC 3.1.3.11), encoded by BMB171_C4574 or BMB171_C4929 or BMB171_C4241 or MetaCyc_GJBQ_4718_MONOMER or MetaCyc_GJBQ_5074_MONOMER. KEGG R00762, R04780.
- 2-oxoglutarate + O-phospho-L-serine <-> 3-phospho-hydroxypyruvate + L-glutamate in the intracellular. 3-Phosphoserine:2-oxoglutarate aminotransferase (EC 2.6.1.52), encoded by BMB171_C2920 or MetaCyc_GJBQ_3035_MONOMER. KEGG R04173.
- H(+) + NADH(2-) + 3-phospho-hydroxypyruvate <-> 3-phospho-D-glycerate + NAD(+) in the intracellular. 3-Phospho-D-glycerate:NAD+ 2-oxidoreductase (EC 1.1.1.95), encoded by BMB171_C2919 or MetaCyc_GJBQ_3034_MONOMER. KEGG R01513.
- 3-phospho-D-glycerate <-> 2-phospho-D-glycerate in the intracellular. 2-Phospho-D-glycerate 2,3-phosphomutase (EC 5.4.2.1, 5.4.2.4), encoded by BMB171_C1558 or BMB171_C1813 or BMB171_C1846 or BMB171_C2190 or BMB171_C3156 or BMB171_C3418 or BMB171_C4581 or BMB171_C4727 or MetaCyc_GJBQ_449_MONOMER or MetaCyc_GJBQ_1671_MONOMER or MetaCyc_GJBQ_1959_MONOMER or MetaCyc_GJBQ_2303_MONOMER or MetaCyc_GJBQ_3271_MONOMER or MetaCyc_GJBQ_3533_MONOMER or MetaCyc_GJBQ_3714_MONOMER or MetaCyc_GJBQ_4132_MONOMER or MetaCyc_GJBQ_4725_MONOMER or MetaCyc_GJBQ_4870_MONOMER. KEGG R01518.
- H2O + phosphoenolpyruvate <-> 2-phospho-D-glycerate in the intracellular. 2-phospho-D-glycerate hydro-lyase (phosphoenolpyruvate-forming) (EC 4.2.1.11), encoded by BMB171_C4725 or MetaCyc_GJBQ_4869_MONOMER. KEGG R00658.
- H(+) + 2-phospho-D-glycerate + ADP <-> D-glycerate + ATP in the intracellular. ATP:(R)-glycerate 2-phosphotransferase (EC 2.7.1.165, 2.7.1.31), encoded by MetaCyc_GJBQ_185_MONOMER. KEGG R08572.
- H(+) + NADH(2-) + 3-hydroxypyruvate <-> D-glycerate + NAD(+) in the intracellular. D-Glycerate:NAD+ 2-oxidoreductase (EC 1.1.1.26, 1.1.1.29, 1.1.1.79, 1.1.1.81), encoded by MetaCyc_GJBQ_1365_MONOMER. KEGG R01388.
- H(+) + NADH(2-) + oxaloacetate <-> NAD(+) + (S)-malate in the intracellular. (S)-malate:NAD+ oxidoreductase (EC 1.1.1.299, 1.1.1.37, 1.1.1.38), encoded by BMB171_C4235. KEGG R00342.
- CoA + ATP + (S)-malate <-> (S)-malyl-CoA + ADP + phosphate in the intracellular. (S)-Malate:CoA ligase (ADP-forming) (EC 6.2.1.9), encoded by MetaCyc_GJBQ_3616_MONOMER. KEGG R01256.
- acetyl-CoA(4-) + glyoxylate <-> (S)-malyl-CoA in the intracellular. (3S)-3-carboxy-3-hydroxypropanoyl-CoA glyoxylate-lyase (acetyl-CoA-forming) (EC 4.1.3.24), no gene assigned. KEGG R00473.
- formate + NAD(+) <-> NADH(2-) + CO(2) in the intracellular. Formate:NAD+ oxidoreductase (EC 1.2.1.2), encoded by BMB171_C3248 or MetaCyc_GJBQ_602_MONOMER or MetaCyc_GJBQ_3363_MONOMER. KEGG R00519.
- H(+) + CO(2) + reduced ferredoxin + acetyl-CoA(4-) <-> CoA + oxidized ferredoxin + pyruvate in the intracellular. pyruvate:ferredoxin 2-oxidoreductase (CoA-acetylating) (EC 1.2.7.-, 1.2.7.1), encoded by BMB171_C0434 or BMB171_C2483 or BMB171_C2484 or BMB171_C2485 or BMB171_C2486 or BMB171_C3633 or BMB171_C3634 or BMB171_C3635 or BMB171_C3636 or BMB171_C3823 or MetaCyc_GJBQ_3558_MONOMER. KEGG R01196.
- H2O + pyruvate + ATP <-> 2 H(+) + AMP + phosphoenolpyruvate + phosphate in the intracellular. ATP:pyruvate,water phosphotransferase (EC 2.7.9.2), encoded by BMB171_C2797 or BMB171_C3009 or BMB171_C4240 or MetaCyc_GJBQ_2912_MONOMER. KEGG R00199.
- H(+) + oxaloacetate + phosphate <-> CO(2) + H2O + phosphoenolpyruvate in the intracellular. phosphate:oxaloacetate carboxy-lyase (adding phosphate;phosphoenolpyruvate-forming) (EC 4.1.1.31), encoded by BMB171_C4403. KEGG R00345.
- formate + NADP(+) <-> CO(2) + NADPH in the intracellular. formate:NADP+ oxidoreductase (EC 1.2.1.2, 1.2.1.43), encoded by BMB171_C3248 or MetaCyc_GJBQ_602_MONOMER or MetaCyc_GJBQ_3363_MONOMER. KEGG R00134.
- H(+) + NADH(2-) + S-formylglutathionate(1-) <-> S-(hydroxymethyl)glutathione(1-) + NAD(+) in the intracellular. S-(hydroxymethyl)glutathione dehydrogenase (EC 1.-.-.-, 1.1.1.284), encoded by BMB171_C2803 or BMB171_P0008. KEGG R06983.
- formaldehyde + glutathione <-> S-(hydroxymethyl)glutathione(1-) in the intracellular. S-(hydroxymethyl)glutathione synthase (EC 4.4.1.22), no gene assigned. KEGG R06982.
- H(+) + NADH(2-) + formaldehyde <-> methanol + NAD(+) in the intracellular. methanol:NAD+ oxidoreductase (EC 1.1.1.244), encoded by BMB171_C0741 or BMB171_C1016 or BMB171_C2704. KEGG R00605.
- hydrogen peroxide + formaldehyde <-> methanol + dioxygen in the intracellular. Methanol:oxygen oxidereductase (EC 1.1.3.13), encoded by BMB171_C0741 or BMB171_C1016 or BMB171_C2704. KEGG R00608.
- 2 H(+) + 2 ferrocytochrome c + formaldehyde <-> methanol + 2 ferricytochrome c in the intracellular. methanol:ferricytochrome-c oxidoreductase (EC 1.1.2.7), encoded by BMB171_C0741 or BMB171_C1016 or BMB171_C2704. KEGG R01146.
- H(+) + NADH(2-) + 3-sulfonatopyruvate(2-) <-> (R)-3-sulfolactate + NAD(+) in the intracellular. (R)-2-hydroxyacid:NAD+ oxidoreductase (EC 1.1.1.-, 1.1.1.272, 1.1.1.337), encoded by MetaCyc_GJBQ_1263_MONOMER. KEGG R07136.
- CoA + acetyl phosphate(2-) <-> acetyl-CoA(4-) + phosphate in the intracellular. acetyl-CoA:phosphate acetyltransferase (EC 2.3.1.8), encoded by BMB171_C4982 or MetaCyc_GJBQ_5127_MONOMER. KEGG R00230.
- diphosphate(3-) + AMP + acetyl-CoA(4-) <-> CoA + acetate + ATP in the intracellular. Acetate:CoA ligase (AMP-forming) (EC 6.2.1.1), encoded by BMB171_C2248 or BMB171_C4285 or BMB171_C4302 or MetaCyc_GJBQ_2363_MONOMER or MetaCyc_GJBQ_4404_MONOMER or MetaCyc_GJBQ_4421_MONOMER. KEGG R00235.
- acetyl phosphate(2-) + ADP <-> acetate + ATP in the intracellular. ATP:acetate phosphotransferase (EC 2.7.2.1, 2.7.2.15), encoded by BMB171_C4277 or MetaCyc_GJBQ_4396_MONOMER. KEGG R00315.
- H2O + S-formylglutathionate(1-) <-> H(+) + formate + glutathione in the intracellular. S-Formylglutathione hydrolase (EC 3.1.2.12), encoded by BMB171_P0007 or MetaCyc_GJBQ_5244_MONOMER. KEGG R00527.
- H2O + O-phospho-L-serine <-> L-serine + phosphate in the intracellular. O-phospho-L-serine phosphohydrolase (EC 3.1.3.2, 3.1.3.26, 3.1.3.3, 3.1.3.8), no gene assigned. KEGG R00582.
- (6R)-5,10-methylenetetrahydrofolate + H2O + glycine <-> L-serine + (6S)-5,6,7,8-tetrahydrofolate in the intracellular. 5,10-Methylenetetrahydrofolate:glycine hydroxymethyltransferase (EC 2.1.2.1), encoded by BMB171_C4913 or BMB171_C3878 or MetaCyc_GJBQ_5058_MONOMER. KEGG R00945.
- H2O + glycine + 5,10-methylenetetrahydromethanopterin(3-) <-> L-serine + 5,6,7,8-tetrahydromethanopterin(3-) in the intracellular. 5,10-methylenetetrahydromethanopterin:glycine hydroxymethyltransferase (EC 2.1.2.-, 2.1.2.1), encoded by BMB171_C4913. KEGG R09099.
- L-serine + glyoxylate <-> glycine + 3-hydroxypyruvate in the intracellular. L-Serine:glyoxylate aminotransferase (EC 2.6.1.45), encoded by BMB171_C4913. KEGG R00588.

Genes: BMB171_C4931, MetaCyc_GJBQ_2785_MONOMER, MetaCyc_GJBQ_5076_MONOMER, BMB171_C4725, MetaCyc_GJBQ_4869_MONOMER, BMB171_C1558, BMB171_C1813, BMB171_C1846, BMB171_C2190, BMB171_C3156, BMB171_C3418, BMB171_C4581, BMB171_C4727, MetaCyc_GJBQ_449_MONOMER, MetaCyc_GJBQ_1671_MONOMER, MetaCyc_GJBQ_1959_MONOMER, MetaCyc_GJBQ_2303_MONOMER, MetaCyc_GJBQ_3271_MONOMER, MetaCyc_GJBQ_3533_MONOMER, MetaCyc_GJBQ_3714_MONOMER, MetaCyc_GJBQ_4132_MONOMER, MetaCyc_GJBQ_4725_MONOMER, MetaCyc_GJBQ_4870_MONOMER, BMB171_C4241, BMB171_C4574, BMB171_C4929, MetaCyc_GJBQ_4360_MONOMER, MetaCyc_GJBQ_4718_MONOMER, MetaCyc_GJBQ_5074_MONOMER, BMB171_C2248, BMB171_C4285, BMB171_C4302, MetaCyc_GJBQ_2363_MONOMER, MetaCyc_GJBQ_4404_MONOMER, MetaCyc_GJBQ_4421_MONOMER, BMB171_C4235, BMB171_C2919, MetaCyc_GJBQ_3034_MONOMER, BMB171_C2920, MetaCyc_GJBQ_3035_MONOMER, BMB171_C4913, BMB171_C3878, MetaCyc_GJBQ_5058_MONOMER, BMB171_C4982, MetaCyc_GJBQ_5127_MONOMER, BMB171_C4277, MetaCyc_GJBQ_4396_MONOMER, BMB171_C0859, BMB171_C0861, MetaCyc_GJBQ_971_MONOMER, MetaCyc_GJBQ_973_MONOMER, BMB171_C2797, BMB171_C3009, BMB171_C4240, MetaCyc_GJBQ_2912_MONOMER, BMB171_C3248, MetaCyc_GJBQ_602_MONOMER, MetaCyc_GJBQ_3363_MONOMER, BMB171_P0007, MetaCyc_GJBQ_5244_MONOMER, BMB171_C2803, BMB171_P0008, BMB171_C0741, BMB171_C1016, BMB171_C2704, BMB171_C0434, BMB171_C2483, BMB171_C2484, BMB171_C2485, BMB171_C2486, BMB171_C3633, BMB171_C3634, BMB171_C3635, BMB171_C3636, BMB171_C3823, MetaCyc_GJBQ_3558_MONOMER, BMB171_C4403, MetaCyc_GJBQ_3616_MONOMER, MetaCyc_GJBQ_1365_MONOMER, MetaCyc_GJBQ_1263_MONOMER, MetaCyc_GJBQ_185_MONOMER